AGORA2 Vibrio parahaemolyticus BB22OP: Tetrahydrobiopterin metabolism
Organism: Vibrio parahaemolyticus BB22OP
4 reactions and 3 genes.

reaction | equation | compartment | EC | gene rule | PMID
GTPCI: GTP Cyclohydrolase I | GTP + Water => 7,8-dihydroneopterin 3-triphosphate(4-) + Formate + proton | cytosol | 3.5.4.16 | 1211705.3.4090_1.peg | -
THBPT4ACAMDASE: Tetrahydrobiopterin-4A-Carbinolamine Dehydratase | 4a-hydroxytetrahydrobiopterin => 6,7-dihydrobiopterin + Water | cytosol | - | VPBB_RS17860 | -
DHPR: 6, 7-Dihydropteridine Reductase | 6,7-dihydrobiopterin + proton + Nicotinamide adenine dinucleotide - reduced => Nicotinamide adenine dinucleotide + 5,6,7,8-tetrahydrobiopterin | cytosol | 1.5.1.34 | VPBB_RS22530 | -
r0398: NADPH:6, 7-Dihydropteridine Oxidoreductase Ec:1.5.1.34 | 6,7-dihydrobiopterin + proton + Nicotinamide adenine dinucleotide phosphate - reduced => Nicotinamide adenine dinucleotide phosphate + 5,6,7,8-tetrahydrobiopterin | cytosol | - | VPBB_RS22530 | -

Genes: VPBB_RS22530, 1211705.3.4090_1.peg, VPBB_RS17860